Biosynthesis of amino acids - Actinoalloteichus fjordicus
KEGG pathway acad01230
Organism: Actinoalloteichus fjordicus (Prokaryotes > Bacteria > Actinomycetota > Actinoalloteichus)
Projected from a reference pathway through KEGG orthologs, so not all of it need apply to this organism.
Class: Pathway map

[Valine/isoleucine biosynthesis, pyruvate => valine / 2-oxobutanoate => isoleucine (module M00019, complete in this genome)]
Step 1: Pyruvate => (S)-2-Acetolactate. (S)-2-Acetolactate + CO2 <=> 2 Pyruvate (R00226, EC 2.2.1.6). Catalysed by acetolactate synthase I/II/III large subunit: UA74_25940; acetolactate synthase I/III small subunit: UA74_25935.
Step 2: (S)-2-Acetolactate <=> 3-Hydroxy-3-methyl-2-oxobutanoic acid (R05071, EC 1.1.1.86). Catalysed by ketol-acid reductoisomerase: UA74_25930.
Step 3: 3-Hydroxy-3-methyl-2-oxobutanoic acid => (R)-2,3-Dihydroxy-3-methylbutanoate. (R)-2,3-Dihydroxy-3-methylbutanoate + NADP+ <=> 3-Hydroxy-3-methyl-2-oxobutanoic acid + NADPH + H+ (R04440, EC 1.1.1.86). Catalysed by ketol-acid reductoisomerase: UA74_25930.
Alternative to steps 2-3: (S)-2-Acetolactate => (R)-2,3-Dihydroxy-3-methylbutanoate. (R)-2,3-Dihydroxy-3-methylbutanoate + NADP+ <=> (S)-2-Acetolactate + NADPH + H+ (R04439, EC 1.1.1.86). Catalysed by ketol-acid reductoisomerase: UA74_25930.
Step 4: (R)-2,3-Dihydroxy-3-methylbutanoate => 3-Methyl-2-oxobutanoic acid. (R)-2,3-Dihydroxy-3-methylbutanoate <=> 3-Methyl-2-oxobutanoic acid + H2O (R04441, EC 4.2.1.9). Catalysed by dihydroxy-acid dehydratase: UA74_25950.
Step 5: 3-Methyl-2-oxobutanoic acid <=> L-Valine. L-Valine + 2-Oxoglutarate <=> 3-Methyl-2-oxobutanoic acid + L-Glutamate (R01214, EC 2.6.1.42). Catalysed by branched-chain amino acid aminotransferase: UA74_25040.
Step 6: New starting compound: 2-Oxobutanoate => (S)-2-Aceto-2-hydroxybutanoate. Pyruvate + 2-Oxobutanoate <=> (S)-2-Aceto-2-hydroxybutanoate + CO2 (R08648, EC 2.2.1.6). Catalysed by acetolactate synthase I/II/III large subunit: UA74_25940; acetolactate synthase I/III small subunit: UA74_25935.
Step 7: (S)-2-Aceto-2-hydroxybutanoate <=> (R)-3-Hydroxy-3-methyl-2-oxopentanoate (R05069, EC 1.1.1.86). Catalysed by ketol-acid reductoisomerase: UA74_25930.
Step 8: (R)-3-Hydroxy-3-methyl-2-oxopentanoate => (R)-2,3-Dihydroxy-3-methylpentanoate. (R)-2,3-Dihydroxy-3-methylpentanoate + NADP+ <=> (R)-3-Hydroxy-3-methyl-2-oxopentanoate + NADPH + H+ (R05068, EC 1.1.1.86). Catalysed by ketol-acid reductoisomerase: UA74_25930.
Step 9: (R)-2,3-Dihydroxy-3-methylpentanoate => (S)-3-Methyl-2-oxopentanoic acid. (R)-2,3-Dihydroxy-3-methylpentanoate <=> (S)-3-Methyl-2-oxopentanoic acid + H2O (R05070, EC 4.2.1.9). Catalysed by dihydroxy-acid dehydratase: UA74_25950.
Step 10: (S)-3-Methyl-2-oxopentanoic acid <=> L-Isoleucine. L-Isoleucine + 2-Oxoglutarate <=> (S)-3-Methyl-2-oxopentanoic acid + L-Glutamate (R02199, EC 2.6.1.42). Catalysed by branched-chain amino acid aminotransferase: UA74_25040.

[Lysine biosynthesis, succinyl-DAP pathway, aspartate => lysine (module M00016, complete in this genome)]
Step 1: L-Aspartate => 4-Phospho-L-aspartate. ATP + L-Aspartate <=> ADP + 4-Phospho-L-aspartate (R00480, EC 2.7.2.4). Catalysed by aspartate kinase: UA74_01090.
Step 2: 4-Phospho-L-aspartate => L-Aspartate 4-semialdehyde. L-Aspartate 4-semialdehyde + Orthophosphate + NADP+ <=> 4-Phospho-L-aspartate + NADPH + H+ (R02291, EC 1.2.1.11). Catalysed by aspartate-semialdehyde dehydrogenase: UA74_01095.
Step 3: L-Aspartate 4-semialdehyde => (2S,4S)-4-Hydroxy-2,3,4,5-tetrahydrodipicolinate. L-Aspartate 4-semialdehyde + Pyruvate <=> (2S,4S)-4-Hydroxy-2,3,4,5-tetrahydrodipicolinate + H2O (R10147, EC 4.3.3.7). Catalysed by 4-hydroxy-tetrahydrodipicolinate synthase: UA74_09490, UA74_10095, UA74_24115.
Step 4: (2S,4S)-4-Hydroxy-2,3,4,5-tetrahydrodipicolinate => 2,3,4,5-Tetrahydrodipicolinate. 2,3,4,5-Tetrahydrodipicolinate + NAD+ + H2O <=> (2S,4S)-4-Hydroxy-2,3,4,5-tetrahydrodipicolinate + NADH + H+ (R04198, EC 1.17.1.8). Catalysed by 4-hydroxy-tetrahydrodipicolinate reductase: UA74_09410. Alternatively: 2,3,4,5-Tetrahydrodipicolinate + NADP+ + H2O <=> (2S,4S)-4-Hydroxy-2,3,4,5-tetrahydrodipicolinate + NADPH + H+ (R04199, EC 1.17.1.8). Catalysed by 4-hydroxy-tetrahydrodipicolinate reductase: UA74_09410.
Step 5: 2,3,4,5-Tetrahydrodipicolinate => N-Succinyl-2-L-amino-6-oxoheptanedioate. Succinyl-CoA + 2,3,4,5-Tetrahydrodipicolinate + H2O <=> CoA + N-Succinyl-2-L-amino-6-oxoheptanedioate (R04365, EC 2.3.1.117). Catalysed by 2,3,4,5-tetrahydropyridine-2,6-dicarboxylate N-succinyltransferase: UA74_04420.
Step 6: N-Succinyl-2-L-amino-6-oxoheptanedioate => N-Succinyl-LL-2,6-diaminoheptanedioate. N-Succinyl-LL-2,6-diaminoheptanedioate + 2-Oxoglutarate <=> N-Succinyl-2-L-amino-6-oxoheptanedioate + L-Glutamate (R04475, EC 2.6.1.17). Catalysed by acetylornithine/N-succinyldiaminopimelate aminotransferase: UA74_21620; N-succinyldiaminopimelate aminotransferase: UA74_28630.
Step 7: N-Succinyl-LL-2,6-diaminoheptanedioate => LL-2,6-Diaminoheptanedioate. N-Succinyl-LL-2,6-diaminoheptanedioate + H2O <=> Succinate + LL-2,6-Diaminoheptanedioate (R02734, EC 3.5.1.18). Catalysed by succinyl-diaminopimelate desuccinylase: UA74_04430.
Step 8: LL-2,6-Diaminoheptanedioate <=> meso-2,6-Diaminoheptanedioate (R02735, EC 5.1.1.7). Catalysed by diaminopimelate epimerase: UA74_08615.
Step 9: meso-2,6-Diaminoheptanedioate => L-Lysine. meso-2,6-Diaminoheptanedioate <=> L-Lysine + CO2 (R00451, EC 4.1.1.20). Catalysed by diaminopimelate decarboxylase: UA74_06965.

[Histidine biosynthesis, PRPP => histidine (module M00026, complete in this genome)]
Step 1: 5-Phospho-alpha-D-ribose 1-diphosphate => 1-(5-Phospho-D-ribosyl)-ATP. 1-(5-Phospho-D-ribosyl)-ATP + Diphosphate <=> ATP + 5-Phospho-alpha-D-ribose 1-diphosphate (R01071, EC 2.4.2.17). Catalysed by ATP phosphoribosyltransferase: UA74_12805.
Step 2: 1-(5-Phospho-D-ribosyl)-ATP => Phosphoribosyl-AMP. 1-(5-Phospho-D-ribosyl)-ATP + H2O <=> Phosphoribosyl-AMP + Diphosphate (R04035, EC 3.6.1.31). Catalysed by phosphoribosyl-ATP pyrophosphohydrolase: UA74_12800.
Step 3: Phosphoribosyl-AMP => 5-(5-Phospho-D-ribosylaminoformimino)-1-(5-phosphoribosyl)-imidazole-4-carboxamide. Phosphoribosyl-AMP + H2O <=> 5-(5-Phospho-D-ribosylaminoformimino)-1-(5-phosphoribosyl)-imidazole-4-carboxamide (R04037, EC 3.5.4.19). Catalysed by phosphoribosyl-AMP cyclohydrolase: UA74_09975.
Step 4: 5-(5-Phospho-D-ribosylaminoformimino)-1-(5-phosphoribosyl)-imidazole-4-carboxamide <=> N-(5'-Phospho-D-1'-ribulosylformimino)-5-amino-1-(5''-phospho-D-ribosyl)-4-imidazolecarboxamide (R04640, EC 5.3.1.16). Catalysed by phosphoribosyl isomerase A: UA74_09950.
Step 5: N-(5'-Phospho-D-1'-ribulosylformimino)-5-amino-1-(5''-phospho-D-ribosyl)-4-imidazolecarboxamide => D-erythro-1-(Imidazol-4-yl)glycerol 3-phosphate. N-(5'-Phospho-D-1'-ribulosylformimino)-5-amino-1-(5''-phospho-D-ribosyl)-4-imidazolecarboxamide + L-Glutamine <=> D-erythro-1-(Imidazol-4-yl)glycerol 3-phosphate + 1-(5'-Phosphoribosyl)-5-amino-4-imidazolecarboxamide + L-Glutamate (R04558, EC 4.3.2.10). Catalysed by imidazole glycerol-phosphate synthase subunit HisF: UA74_09965; imidazole glycerol-phosphate synthase subunit HisH: UA74_09940.
Step 6: D-erythro-1-(Imidazol-4-yl)glycerol 3-phosphate => 3-(Imidazol-4-yl)-2-oxopropyl phosphate. D-erythro-1-(Imidazol-4-yl)glycerol 3-phosphate <=> 3-(Imidazol-4-yl)-2-oxopropyl phosphate + H2O (R03457, EC 4.2.1.19). Catalysed by imidazoleglycerol-phosphate dehydratase: UA74_09925.
Step 7: 3-(Imidazol-4-yl)-2-oxopropyl phosphate => L-Histidinol phosphate. L-Histidinol phosphate + 2-Oxoglutarate <=> 3-(Imidazol-4-yl)-2-oxopropyl phosphate + L-Glutamate (R03243, EC 2.6.1.9). Catalysed by histidinol-phosphate aminotransferase: UA74_00800, UA74_09890, UA74_25270.
Step 8: L-Histidinol phosphate => L-Histidinol. L-Histidinol phosphate + H2O <=> L-Histidinol + Orthophosphate (R03013, EC 3.1.3.15). Catalysed by histidinol-phosphatase: UA74_26815.
Step 9: L-Histidinol => L-Histidinal. L-Histidinol + NAD+ <=> L-Histidinal + NADH + H+ (R03012, EC 1.1.1.23). Catalysed by histidinol dehydrogenase: UA74_09885.
Step 10: L-Histidinal => L-Histidine. L-Histidinal + H2O + NAD+ <=> L-Histidine + NADH + H+ (R01163, EC 1.1.1.23). Catalysed by histidinol dehydrogenase: UA74_09885.

[Glycolysis, core module involving three-carbon compounds (module M00002, complete in this genome)]
Step 1: Glycerone phosphate <=> D-Glyceraldehyde 3-phosphate. D-Glyceraldehyde 3-phosphate <=> Glycerone phosphate (R01015, EC 5.3.1.1). Catalysed by triosephosphate isomerase (TIM): UA74_12360.
Step 2: D-Glyceraldehyde 3-phosphate <=> 3-Phospho-D-glyceroyl phosphate. D-Glyceraldehyde 3-phosphate + Orthophosphate + NAD+ <=> 3-Phospho-D-glyceroyl phosphate + NADH + H+ (R01061, EC 1.2.1.12). Catalysed by glyceraldehyde 3-phosphate dehydrogenase (phosphorylating): UA74_12350.
Step 3: 3-Phospho-D-glyceroyl phosphate <=> 3-Phospho-D-glycerate. ATP + 3-Phospho-D-glycerate <=> ADP + 3-Phospho-D-glyceroyl phosphate (R01512, EC 2.7.2.3). Catalysed by phosphoglycerate kinase: UA74_12355.
Step 4: 3-Phospho-D-glycerate <=> 2-Phospho-D-glycerate. 2-Phospho-D-glycerate <=> 3-Phospho-D-glycerate (R01518, EC 5.4.2.11). Catalysed by 2,3-bisphosphoglycerate-dependent phosphoglycerate mutase: UA74_02230, UA74_09725.
Step 5: 2-Phospho-D-glycerate <=> Phosphoenolpyruvate. 2-Phospho-D-glycerate <=> Phosphoenolpyruvate + H2O (R00658, EC 4.2.1.11). Catalysed by enolase 1/2/3: UA74_03730.
Step 6: Phosphoenolpyruvate => Pyruvate. ATP + Pyruvate <=> ADP + Phosphoenolpyruvate (R00200, EC 2.7.1.40). Catalysed by pyruvate kinase: UA74_21315.

[Threonine biosynthesis, aspartate => homoserine => threonine (module M00018, complete in this genome)]
Step 1: L-Aspartate => 4-Phospho-L-aspartate. Reaction R00480 (UA74_01090), as in step 1 of module M00016.
Step 2: 4-Phospho-L-aspartate => L-Aspartate 4-semialdehyde. Reaction R02291 (UA74_01095), as in step 2 of module M00016.
Step 3: L-Aspartate 4-semialdehyde => L-Homoserine. L-Homoserine + NAD+ <=> L-Aspartate 4-semialdehyde + NADH + H+ (R01773, EC 1.1.1.3). Catalysed by homoserine dehydrogenase: UA74_06970. Alternatively: L-Homoserine + NADP+ <=> L-Aspartate 4-semialdehyde + NADPH + H+ (R01775, EC 1.1.1.3). Catalysed by homoserine dehydrogenase: UA74_06970.
Step 4: L-Homoserine => O-Phospho-L-homoserine. ATP + L-Homoserine <=> ADP + O-Phospho-L-homoserine (R01771, EC 2.7.1.39). Catalysed by homoserine kinase: UA74_06980.
Step 5: O-Phospho-L-homoserine => L-Threonine. O-Phospho-L-homoserine + H2O <=> L-Threonine + Orthophosphate (R01466, EC 4.2.3.1). Catalysed by threonine synthase: UA74_06975, UA74_08290.

[Ornithine biosynthesis, glutamate => ornithine (module M00028, complete in this genome)]
Step 1: L-Glutamate => N-Acetyl-L-glutamate. Acetyl-CoA + L-Glutamate <=> CoA + N-Acetyl-L-glutamate (R00259, EC 2.3.1.1). Catalysed by amino-acid N-acetyltransferase: UA74_09520; glutamate N-acetyltransferase / amino-acid N-acetyltransferase: UA74_21630.
Step 2: N-Acetyl-L-glutamate => N-Acetyl-L-glutamate 5-phosphate. ATP + N-Acetyl-L-glutamate <=> ADP + N-Acetyl-L-glutamate 5-phosphate (R02649, EC 2.7.2.8). Catalysed by acetylglutamate kinase: UA74_21625.
Step 3: N-Acetyl-L-glutamate 5-phosphate => N-Acetyl-L-glutamate 5-semialdehyde. N-Acetyl-L-glutamate 5-semialdehyde + Orthophosphate + NADP+ <=> N-Acetyl-L-glutamate 5-phosphate + NADPH + H+ (R03443, EC 1.2.1.38). Catalysed by N-acetyl-gamma-glutamyl-phosphate reductase: UA74_21635.
Step 4: N-Acetyl-L-glutamate 5-semialdehyde => N-Acetylornithine. N-Acetylornithine + 2-Oxoglutarate <=> N-Acetyl-L-glutamate 5-semialdehyde + L-Glutamate (R02283, EC 2.6.1.11). Catalysed by acetylornithine/N-succinyldiaminopimelate aminotransferase: UA74_21620.
Step 5: N-Acetylornithine => L-Ornithine. N-Acetylornithine + L-Glutamate <=> L-Ornithine + N-Acetyl-L-glutamate (R02282, EC 2.3.1.35). Catalysed by glutamate N-acetyltransferase / amino-acid N-acetyltransferase: UA74_21630.

[Pentose phosphate pathway, non-oxidative phase, fructose-6P => ribose-5P (module M00007, complete in this genome)]
Step 1: D-Fructose 6-phosphate + D-Glyceraldehyde 3-phosphate <=> D-Erythrose 4-phosphate + D-Xylulose 5-phosphate (R01067, EC 2.2.1.1). Catalysed by transketolase: UA74_12420, UA74_18660.
Step 2: D-Erythrose 4-phosphate + D-Fructose 6-phosphate <=> Sedoheptulose 7-phosphate + D-Glyceraldehyde 3-phosphate. Sedoheptulose 7-phosphate + D-Glyceraldehyde 3-phosphate <=> D-Erythrose 4-phosphate + D-Fructose 6-phosphate (R08575, EC 2.2.1.2). Catalysed by transaldolase: UA74_12415.
Step 3: Sedoheptulose 7-phosphate + D-Glyceraldehyde 3-phosphate <=> D-Ribose 5-phosphate + D-Xylulose 5-phosphate (R01641, EC 2.2.1.1). Catalysed by transketolase: UA74_12420, UA74_18660.
Step 4: D-Xylulose 5-phosphate <=> D-Ribulose 5-phosphate. D-Ribulose 5-phosphate <=> D-Xylulose 5-phosphate (R01529, EC 5.1.3.1). Catalysed by ribulose-phosphate 3-epimerase: UA74_12300.
Step 5: D-Ribulose 5-phosphate <=> D-Ribose 5-phosphate. D-Ribose 5-phosphate <=> D-Ribulose 5-phosphate (R01056, EC 5.3.1.6). Catalysed by ribose 5-phosphate isomerase B: UA74_07975, UA74_17090, UA74_19975.

[Serine biosynthesis, glycerate-3P => serine (module M00020, complete in this genome)]
Step 1: 3-Phospho-D-glycerate <=> 3-Phosphonooxypyruvate. 3-Phospho-D-glycerate + NAD+ <=> 3-Phosphonooxypyruvate + NADH + H+ (R01513, EC 1.1.1.95). Catalysed by D-3-phosphoglycerate dehydrogenase / 2-oxoglutarate reductase: UA74_05630, UA74_25920.
Step 2: 3-Phosphonooxypyruvate <=> O-Phospho-L-serine. O-Phospho-L-serine + 2-Oxoglutarate <=> 3-Phosphonooxypyruvate + L-Glutamate (R04173, EC 2.6.1.52). Catalysed by phosphoserine aminotransferase: UA74_28265.
Step 3: O-Phospho-L-serine => L-Serine. O-Phospho-L-serine + H2O <=> L-Serine + Orthophosphate (R00582, EC 3.1.3.3). Catalysed by phosphoserine phosphatase: UA74_06155.

[Citrate cycle, first carbon oxidation, oxaloacetate => 2-oxoglutarate (module M00010, complete in this genome)]
Step 1: Oxaloacetate + Acetyl-CoA => Citrate. Citrate + CoA <=> Acetyl-CoA + H2O + Oxaloacetate (R00351, EC 2.3.3.1). Catalysed by citrate synthase: UA74_14135, UA74_14140, UA74_28230.
Step 2: Citrate => Isocitrate. Citrate <=> cis-Aconitate + H2O (R01325, EC 4.2.1.3). Catalysed by aconitate hydratase: UA74_11475. Then: Isocitrate <=> cis-Aconitate + H2O (R01900, EC 4.2.1.3). Catalysed by aconitate hydratase: UA74_11475. Alternatively: Citrate <=> Isocitrate (R01324, EC 4.2.1.3). Catalysed by aconitate hydratase: UA74_11475.
Step 3: Isocitrate => 2-Oxoglutarate. Isocitrate + NADP+ <=> Oxalosuccinate + NADPH + H+ (R01899, EC 1.1.1.42). Catalysed by isocitrate dehydrogenase: UA74_27560. Then: Oxalosuccinate <=> 2-Oxoglutarate + CO2 (R00268, EC 1.1.1.42). Catalysed by isocitrate dehydrogenase: UA74_27560. Alternatively: Isocitrate + NADP+ <=> 2-Oxoglutarate + CO2 + NADPH + H+ (R00267, EC 1.1.1.42). Catalysed by isocitrate dehydrogenase: UA74_27560.

[Proline biosynthesis, glutamate => proline (module M00015, complete in this genome)]
Step 1: L-Glutamate => L-Glutamyl 5-phosphate. ATP + L-Glutamate <=> ADP + L-Glutamyl 5-phosphate (R00239, EC 2.7.2.11). Catalysed by glutamate 5-kinase: UA74_08220.
Step 2: L-Glutamyl 5-phosphate => L-Glutamate 5-semialdehyde. L-Glutamate 5-semialdehyde + Orthophosphate + NADP+ <=> L-Glutamyl 5-phosphate + NADPH + H+ (R03313, EC 1.2.1.41). Catalysed by glutamate-5-semialdehyde dehydrogenase: UA74_08235.
Step 3: L-Glutamate 5-semialdehyde => (S)-1-Pyrroline-5-carboxylate. L-Glutamate 5-semialdehyde <=> (S)-1-Pyrroline-5-carboxylate + H2O (R03314). Non-enzymatic.
Step 4: (S)-1-Pyrroline-5-carboxylate => L-Proline. L-Proline + NADP+ <=> (S)-1-Pyrroline-5-carboxylate + NADPH + H+ (R01251, EC 1.5.1.2). Catalysed by pyrroline-5-carboxylate reductase: UA74_02260.

[Arginine biosynthesis, ornithine => arginine (module M00844, complete in this genome)]
Step 1: Carbamoyl phosphate + L-Ornithine => L-Citrulline. Carbamoyl phosphate + L-Ornithine <=> Orthophosphate + L-Citrulline (R01398, EC 2.1.3.3). Catalysed by ornithine carbamoyltransferase: UA74_21615.
Step 2: L-Citrulline + L-Aspartate => N-(L-Arginino)succinate. ATP + L-Citrulline + L-Aspartate <=> AMP + Diphosphate + N-(L-Arginino)succinate (R01954, EC 6.3.4.5). Catalysed by argininosuccinate synthase: UA74_17100.
Step 3: N-(L-Arginino)succinate => L-Arginine + Fumarate. N-(L-Arginino)succinate <=> Fumarate + L-Arginine (R01086, EC 4.3.2.1). Catalysed by argininosuccinate lyase: UA74_21600.

[Cysteine biosynthesis, homocysteine + serine => cysteine (module M00338, complete in this genome)]
Step 1: L-Serine + L-Homocysteine => L-Cystathionine. L-Serine + L-Homocysteine <=> L-Cystathionine + H2O (R01290, EC 4.2.1.22). Catalysed by cystathionine beta-synthase: UA74_03850.
Step 2: L-Cystathionine => L-Cysteine. L-Cystathionine + H2O <=> L-Cysteine + Ammonia + 2-Oxobutanoate (R01001, EC 4.4.1.1). Catalysed by cystathionine gamma-lyase: UA74_25805.

[Methionine biosynthesis, aspartate => homoserine => methionine (module M00017, partly present)]
Step 1: L-Aspartate => 4-Phospho-L-aspartate. Reaction R00480 (UA74_01090), as in step 1 of module M00016.
Step 2: 4-Phospho-L-aspartate => L-Aspartate 4-semialdehyde. Reaction R02291 (UA74_01095), as in step 2 of module M00016.
Step 3: L-Aspartate 4-semialdehyde => L-Homoserine. Reaction R01773 (UA74_06970), as in step 3 of module M00018. Alternatively: Reaction R01775 (UA74_06970), as in step 3 of module M00018.
Step 4: L-Homoserine => O-Succinyl-L-homoserine. Succinyl-CoA + L-Homoserine <=> CoA + O-Succinyl-L-homoserine (R01777, EC 2.3.1.46). Catalysed by homoserine O-acetyltransferase/O-succinyltransferase: UA74_23215.
Step 5: O-Succinyl-L-homoserine => L-Cystathionine. O-Succinyl-L-homoserine + L-Cysteine <=> L-Cystathionine + Succinate (R03260, EC 2.5.1.48). Catalysed by cystathionine gamma-synthase: UA74_03860.
Step 6: From the product of step 3: L-Homoserine => O-Phospho-L-homoserine. Reaction R01771 (UA74_06980), as in step 4 of module M00018.
Step 7: O-Phospho-L-homoserine => L-Cystathionine. Reaction R13363. No gene is listed for this step.
Step 8: L-Cystathionine => L-Homocysteine. Reaction R01286. No gene is listed for this step.
Step 9: L-Homocysteine => L-Methionine. 5-Methyltetrahydrofolate + L-Homocysteine <=> Tetrahydrofolate + L-Methionine (R00946, EC 2.1.1.13). Catalysed by 5-methyltetrahydrofolate--homocysteine methyltransferase: UA74_14120. Alternatively: 5-Methyltetrahydropteroyltri-L-glutamate + L-Homocysteine <=> Tetrahydropteroyltri-L-glutamate + L-Methionine (R04405, EC 2.1.1.14). Catalysed by 5-methyltetrahydropteroyltriglutamate--homocysteine methyltransferase: UA74_11320.

[Shikimate pathway, phosphoenolpyruvate + erythrose-4P => chorismate (module M00022, partly present)]
Step 1: Phosphoenolpyruvate + D-Erythrose 4-phosphate => 2-Dehydro-3-deoxy-D-arabino-heptonate 7-phosphate. Phosphoenolpyruvate + D-Erythrose 4-phosphate + H2O <=> 2-Dehydro-3-deoxy-D-arabino-heptonate 7-phosphate + Orthophosphate (R01826, EC 2.5.1.54). Catalysed by 3-deoxy-7-phosphoheptulonate synthase: UA74_08315, UA74_24765.
Step 2: 2-Dehydro-3-deoxy-D-arabino-heptonate 7-phosphate => 3-Dehydroquinate. 2-Dehydro-3-deoxy-D-arabino-heptonate 7-phosphate <=> 3-Dehydroquinate + Orthophosphate (R03083, EC 4.2.3.4). Catalysed by 3-dehydroquinate synthase: UA74_12140.
Step 3: 3-Dehydroquinate => 3-Dehydroshikimate. 3-Dehydroquinate <=> 3-Dehydroshikimate + H2O (R03084, EC 4.2.1.10). Catalysed by 3-dehydroquinate dehydratase II: UA74_12145, UA74_22295.
Step 4: 3-Dehydroshikimate => Shikimate. Reaction R02413. No gene is listed for this step.
Step 5: Shikimate => Shikimate 3-phosphate. ATP + Shikimate <=> ADP + Shikimate 3-phosphate (R02412, EC 2.7.1.71). Catalysed by shikimate kinase: UA74_12130.
Step 6: Shikimate 3-phosphate => 5-O-(1-Carboxyvinyl)-3-phosphoshikimate. Phosphoenolpyruvate + Shikimate 3-phosphate <=> Orthophosphate + 5-O-(1-Carboxyvinyl)-3-phosphoshikimate (R03460, EC 2.5.1.19). Catalysed by 3-phosphoshikimate 1-carboxyvinyltransferase: UA74_26465.
Step 7: 5-O-(1-Carboxyvinyl)-3-phosphoshikimate => Chorismate. 5-O-(1-Carboxyvinyl)-3-phosphoshikimate <=> Chorismate + Orthophosphate (R01714, EC 4.2.3.5). Catalysed by chorismate synthase: UA74_12125.

[Tryptophan biosynthesis, chorismate => tryptophan (module M00023, partly present)]
Step 1: Chorismate => Anthranilate. Chorismate + Ammonia <=> Anthranilate + Pyruvate + H2O (R00985, EC 4.1.3.27). Catalysed by anthranilate synthase component I: UA74_10030. Alternatively: Chorismate + L-Glutamine <=> Anthranilate + Pyruvate + L-Glutamate (R00986, EC 4.1.3.27). Catalysed by anthranilate synthase component I: UA74_10030.
Step 2: Anthranilate => N-(5-Phospho-D-ribosyl)anthranilate. N-(5-Phospho-D-ribosyl)anthranilate + Diphosphate <=> Anthranilate + 5-Phospho-alpha-D-ribose 1-diphosphate (R01073, EC 2.4.2.18). Catalysed by anthranilate phosphoribosyltransferase: UA74_15790, UA74_24935.
Step 3: N-(5-Phospho-D-ribosyl)anthranilate <=> 1-(2-Carboxyphenylamino)-1-deoxy-D-ribulose 5-phosphate (R03509, EC 5.3.1.24). Catalysed by phosphoribosyl isomerase A: UA74_09950.
Step 4: 1-(2-Carboxyphenylamino)-1-deoxy-D-ribulose 5-phosphate => Indoleglycerol phosphate. 1-(2-Carboxyphenylamino)-1-deoxy-D-ribulose 5-phosphate <=> Indoleglycerol phosphate + CO2 + H2O (R03508, EC 4.1.1.48). Catalysed by indole-3-glycerol phosphate synthase: UA74_10040.
Step 5: Indoleglycerol phosphate => L-Tryptophan. L-Serine + Indoleglycerol phosphate <=> L-Tryptophan + D-Glyceraldehyde 3-phosphate + H2O (R02722, EC 4.2.1.20). Catalysed by tryptophan synthase alpha chain: UA74_10050; tryptophan synthase beta chain: UA74_10045.

[Phenylalanine biosynthesis, chorismate => phenylpyruvate => phenylalanine (module M00024, partly present)]
Step 1: Chorismate <=> Prephenate (R01715, EC 5.4.99.5). Catalysed by chorismate mutase: UA74_27765.
Step 2: Prephenate => Phenylpyruvate. Prephenate <=> Phenylpyruvate + H2O + CO2 (R01373, EC 4.2.1.51). Catalysed by prephenate dehydratase: UA74_00585.
Step 3: Phenylpyruvate => L-Phenylalanine. L-Phenylalanine + 2-Oxoglutarate <=> Phenylpyruvate + L-Glutamate (R00694, EC 2.6.1.1, 2.6.1.9). Catalysed by aspartate aminotransferase: UA74_02820; histidinol-phosphate aminotransferase: UA74_00800, UA74_09890, UA74_25270.

[Tyrosine biosynthesis, chorismate => HPP => tyrosine (module M00025, partly present)]
Step 1: Chorismate => Prephenate. Reaction R01715 (UA74_27765), as in step 1 of module M00024.
Step 2: Prephenate => 3-(4-Hydroxyphenyl)pyruvate. Prephenate + NAD+ <=> 3-(4-Hydroxyphenyl)pyruvate + CO2 + NADH + H+ (R01728, EC 1.3.1.12). Catalysed by prephenate dehydrogenase: UA74_00850.
Step 3: 3-(4-Hydroxyphenyl)pyruvate => L-Tyrosine. L-Tyrosine + 2-Oxoglutarate <=> 3-(4-Hydroxyphenyl)pyruvate + L-Glutamate (R00734, EC 2.6.1.1, 2.6.1.9). Catalysed by aspartate aminotransferase: UA74_02820; histidinol-phosphate aminotransferase: UA74_00800, UA74_09890, UA74_25270.

[Isoleucine biosynthesis, pyruvate => 2-oxobutanoate (module M00535, partly present)]
Step 1: Pyruvate => (R)-2-Methylmalate. Reaction R07399. No gene is listed for this step.
Step 2: (R)-2-Methylmalate => 2-Methylmaleate. (R)-2-Methylmalate <=> 2-Methylmaleate + H2O (R03896, EC 4.2.1.35). Catalysed by 3-isopropylmalate/(R)-2-methylmalate dehydratase large subunit: UA74_25845; 3-isopropylmalate/(R)-2-methylmalate dehydratase small subunit: UA74_25840.
Step 3: 2-Methylmaleate => D-erythro-3-Methylmalate. 2-Methylmaleate + H2O <=> D-erythro-3-Methylmalate (R03898, EC 4.2.1.35). Catalysed by 3-isopropylmalate/(R)-2-methylmalate dehydratase large subunit: UA74_25845; 3-isopropylmalate/(R)-2-methylmalate dehydratase small subunit: UA74_25840.
Step 4: D-erythro-3-Methylmalate => 2-Oxobutanoate. 2-Oxobutanoate + CO2 + NADH + H+ <=> D-erythro-3-Methylmalate + NAD+ (R00994, EC 1.1.1.85). Catalysed by 3-isopropylmalate dehydrogenase: UA74_25910.

[Formaldehyde assimilation, ribulose monophosphate pathway (module M00345, partly present)]
Step 1: D-Ribulose 5-phosphate + Formaldehyde <=> D-arabino-Hex-3-ulose 6-phosphate. Reaction R05338. No gene is listed for this step.
Step 2: D-arabino-Hex-3-ulose 6-phosphate <=> D-Fructose 6-phosphate. Reaction R05339. No gene is listed for this step.
Step 3: D-Fructose 6-phosphate <=> D-Fructose 1,6-bisphosphate. ATP + D-Fructose 6-phosphate <=> ADP + D-Fructose 1,6-bisphosphate (R00756, EC 2.7.1.11). Catalysed by ATP-dependent phosphofructokinase / diphosphate-dependent phosphofructokinase: UA74_24815.
Step 4: D-Fructose 1,6-bisphosphate <=> D-Glyceraldehyde 3-phosphate. D-Fructose 1,6-bisphosphate <=> Glycerone phosphate + D-Glyceraldehyde 3-phosphate (R01068, EC 4.1.2.13). Catalysed by fructose-bisphosphate aldolase, class II: UA74_19820, UA74_29460.

[Further reactions]
L-Threonine => 2-Oxobutanoate. L-Threonine <=> 2-Oxobutanoate + Ammonia (R00996, EC 4.3.1.19). Catalysed by threonine dehydratase: UA74_03985, UA74_26105.
L-Methionine => S-Adenosyl-L-methionine. Orthophosphate + Diphosphate + S-Adenosyl-L-methionine <=> ATP + L-Methionine + H2O (R00177, EC 2.5.1.6). Catalysed by S-adenosylmethionine synthetase: UA74_12240.
S-Adenosyl-L-homocysteine => S-Ribosyl-L-homocysteine. S-Adenosyl-L-homocysteine + H2O <=> S-Ribosyl-L-homocysteine + Adenine (R00194, EC 3.2.2.9). Catalysed by adenosylhomocysteine nucleosidase: UA74_17065.
L-Arginine => L-Ornithine + Urea. L-Arginine + H2O <=> L-Ornithine + Urea (R00551, EC 3.5.3.1). Catalysed by arginase: UA74_17160.
L-Arogenate => L-Phenylalanine. L-Arogenate <=> L-Phenylalanine + H2O + CO2 (R00691, EC 4.2.1.51). Catalysed by prephenate dehydratase: UA74_00585.
O-Acetyl-L-serine + Hydrogen sulfide => L-Cysteine. O-Acetyl-L-serine + Hydrogen sulfide <=> L-Cysteine + Acetate (R00897, EC 2.5.1.47). Catalysed by cysteine synthase: UA74_02455.
D-Ribose 5-phosphate => 5-Phospho-alpha-D-ribose 1-diphosphate. ATP + D-Ribose 5-phosphate <=> AMP + 5-Phospho-alpha-D-ribose 1-diphosphate (R01049, EC 2.7.6.1). Catalysed by ribose-phosphate pyrophosphokinase: UA74_03630.
L-Aspartate 4-semialdehyde => L-2,4-Diaminobutanoate. L-Glutamate + L-Aspartate 4-semialdehyde <=> 2-Oxoglutarate + L-2,4-Diaminobutanoate (R06977, EC 2.6.1.76). Catalysed by diaminobutyrate-2-oxoglutarate transaminase: UA74_01835.
Pyruvate => Oxaloacetate. ATP + Pyruvate + HCO3- <=> ADP + Orthophosphate + Oxaloacetate (R00344, EC 6.4.1.1). Catalysed by pyruvate carboxylase: UA74_25635.
3-Methyl-2-oxobutanoic acid => alpha-Isopropylmalate. alpha-Isopropylmalate + CoA <=> Acetyl-CoA + 3-Methyl-2-oxobutanoic acid + H2O (R01213, EC 2.3.3.13). Catalysed by 2-isopropylmalate synthase: UA74_01070, UA74_25905.
alpha-Isopropylmalate => (2R,3S)-3-Isopropylmalate. (2R,3S)-3-Isopropylmalate <=> alpha-Isopropylmalate (R10170, EC 4.2.1.33). Catalysed by 3-isopropylmalate/(R)-2-methylmalate dehydratase large subunit: UA74_25845; 3-isopropylmalate/(R)-2-methylmalate dehydratase small subunit: UA74_25840.
(2R,3S)-3-Isopropylmalate => 4-Methyl-2-oxopentanoate. (2R,3S)-3-Isopropylmalate + NAD+ <=> 4-Methyl-2-oxopentanoate + CO2 + NADH + H+ (R10052, EC 1.1.1.85). Catalysed by 3-isopropylmalate dehydrogenase: UA74_25910.
L-Aspartate <=> Oxaloacetate. L-Aspartate + 2-Oxoglutarate <=> Oxaloacetate + L-Glutamate (R00355, EC 2.6.1.1). Catalysed by aspartate aminotransferase: UA74_02820.
L-Aspartate => L-Asparagine. ATP + L-Aspartate + L-Glutamine + H2O <=> AMP + Diphosphate + L-Asparagine + L-Glutamate (R00578, EC 6.3.5.4). Catalysed by asparagine synthase (glutamine-hydrolysing): UA74_07685, UA74_10970, UA74_24950.
L-Glutamate => L-Glutamine. ATP + L-Glutamate + Ammonia <=> ADP + Orthophosphate + L-Glutamine (R00253, EC 6.3.1.2). Catalysed by glutamine synthetase: UA74_25110, UA74_25155.
L-Glutamine => L-Glutamate. 2 L-Glutamate + NADP+ <=> L-Glutamine + 2-Oxoglutarate + NADPH + H+ (R00114, EC 1.4.1.13). Catalysed by glutamate synthase (NADPH) large chain: UA74_21340; glutamate synthase (NADPH) small chain: UA74_21335.
L-Threonine <=> Glycine. L-Threonine <=> Glycine + Acetaldehyde (R00751, EC 4.1.2.48). Catalysed by threonine aldolase: UA74_29330.
Glycine <=> L-Serine. 5,10-Methylenetetrahydrofolate + Glycine + H2O <=> Tetrahydrofolate + L-Serine (R00945, EC 2.1.2.1). Catalysed by glycine hydroxymethyltransferase: UA74_07020.
L-Serine => Pyruvate. L-Serine <=> Pyruvate + Ammonia (R00220, EC 4.3.1.19). Catalysed by threonine dehydratase: UA74_03985, UA74_26105.
(S)-1-Pyrroline-5-carboxylate => L-Proline. L-Proline + NAD+ <=> (S)-1-Pyrroline-5-carboxylate + NADH + H+ (R01248, EC 1.5.1.2). Catalysed by pyrroline-5-carboxylate reductase: UA74_02260.
O-Phospho-L-serine => L-Cysteine. O-Phospho-L-serine + Hydrogen sulfide <=> L-Cysteine + Orthophosphate (R07274, EC 2.5.1.47). Catalysed by cysteine synthase: UA74_02455.
L-Histidinol => L-Histidine. L-Histidinol + 2 NAD+ + H2O <=> L-Histidine + 2 NADH + 2 H+ (R01158, EC 1.1.1.23). Catalysed by histidinol dehydrogenase: UA74_09885.
L-Leucine <=> 4-Methyl-2-oxopentanoate. L-Leucine + 2-Oxoglutarate <=> 4-Methyl-2-oxopentanoate + L-Glutamate (R01090, EC 2.6.1.42). Catalysed by branched-chain amino acid aminotransferase: UA74_25040.

[Modules complete in this genome]
Valine/isoleucine biosynthesis, pyruvate => valine / 2-oxobutanoate => isoleucine (M00019)
Serine biosynthesis, glycerate-3P => serine (M00020)
Histidine biosynthesis, PRPP => histidine (M00026)
Ornithine biosynthesis, glutamate => ornithine (M00028)
Ectoine biosynthesis, aspartate => ectoine (M00033)
Cysteine biosynthesis, homocysteine + serine => cysteine (M00338)
Citrate cycle, first carbon oxidation, oxaloacetate => 2-oxoglutarate (M00010)
Glycolysis, core module involving three-carbon compounds (M00002)
PRPP biosynthesis, ribose-5P => PRPP (M00005)
Pentose phosphate pathway, non-oxidative phase, fructose-6P => ribose-5P (M00007)
Proline biosynthesis, glutamate => proline (M00015)
Lysine biosynthesis, succinyl-DAP pathway, aspartate => lysine (M00016)
Threonine biosynthesis, aspartate => homoserine => threonine (M00018)
Isoleucine biosynthesis, threonine => 2-oxobutanoate => isoleucine (M00570)
Leucine biosynthesis, 2-oxoisovalerate => 2-oxoisocaproate (M00432)
Arginine biosynthesis, ornithine => arginine (M00844)
